A KEGG organism pathway
Organism: Burkholderia plantarii PG1 (Prokaryotes > Bacteria > Betaproteobacteria > Burkholderia)
The steps and any description are KEGG's general ones. This genome's genes are matched to them by orthology.

Interactions and regulation (reference wiring, genes placed by orthology):
* BGL_1c33580 [ptsI] activates BGL_1c19370 [ptsH]/BGL_1c33590 [ptsH] by phosphorylation.
* BGL_1c19370 [ptsH]/BGL_1c33590 [ptsH] activates BGL_1c33200 [nagE] and BGL_1c33600 [manXa] by phosphorylation.
* BGL_1c33600 [manXa] is linked to D-Mannose 6-phosphate (relation type not given).
* BGL_1c33200 [nagE] is linked to N-Acetyl-D-glucosamine 6-phosphate (relation type not given).
* BGL_1c33580 [ptsI] activates BGL_1c33210 [fruB]/BGL_1c19370 [ptsH]/BGL_1c33590 [ptsH] by phosphorylation.
* D-Mannose is linked to BGL_1c33600 [manXa] (relation type not given).
* N-Acetyl-D-glucosamine is linked to BGL_1c33200 [nagE] (relation type not given).
* Nitrogen is linked to BGL_1c32920 [ptsN] (relation type not given).

Genes:
* BGL_1c33580: phosphoenolpyruvate-protein phosphotransferase [K08483; EC 2.7.3.9]
* BGL_1c19370: phosphocarrier HPr protein [K02784]
* BGL_1c33590: phosphocarrier HPr protein [K02784]
* BGL_1c33200: phosphotransferase system, IIbc component [K02804; EC 2.7.1.193]
* BGL_1c33600: PTS system, fructose-specific IIA component [K02793; EC 2.7.1.191]
* BGL_1c33210: PTS system, glucose-specificEIIA/HPr/phosphoenolpyruvate-protein phosphotransferase component [K23993; EC 2.7.3.9, 2.7.1.202]
* BGL_1c32920: PTS system, nitrogen regulatory IIA protein [K02806; EC 2.7.1.-]

This pathway is Phosphotransferase system (PTS) - Burkholderia plantarii PG1.
KEGG pathway bgp02060
Class: Environmental Information Processing > Membrane transport
